Starch and sucrose metabolism in Escherichia coli O103H2 str 12009
Subsystem of AGORA2 Escherichia coli O103H2 str 12009, a genome-scale metabolic model of Escherichia coli O103H2 str 12009, version 2.01. It holds 27 reactions and 35 genes.

- cellobiose + H2O → 2 D-glucose in the cytosol. 1,4-beta-D-Glucan glucohydrolase (EC 3.2.1.21), encoded by WP_000871517.1. MetaNetX MNXR6106.
- H2O + alpha-Methyl-D-glucoside ⇌ D-glucose + methanol in the cytosol. beta-glucosidase (methyl-alpha-D-glucoside) (EC 3.2.1.21), encoded by WP_000871517.1. MetaNetX MNXR94312.
- H2O + beta-Methylglucoside ⇌ D-glucose + methanol in the cytosol. beta-glucosidase (EC 3.2.1.21), encoded by WP_000871517.1. MetaNetX MNXR94313.
- Maltose + phosphate ⇌ beta D-Glucose 1-phosphate + D-glucose in the cytosol. Maltose phosphorylase (EC 2.4.1.8), encoded by ECO103_RS07780 and ECO103_RS07780. MetaNetX MNXR93724.
- phosphate + Trehalose ⇌ beta D-Glucose 1-phosphate + D-glucose in the cytosol. alpha,alpha-Trehalose:orthophosphate beta-D-glucosyltransferase (EC 2.4.1.64), encoded by ECO103_RS07780 and ECO103_RS07780. MetaNetX MNXR93767.
- 2 Sucrose ⇌ 1F-beta-D-Fructosylsucrose + D-glucose in the cytosol. Sucrose:sucrose 1F-beta-D-fructosyltransferase, encoded by ECO103_RS05165 or WP_001299049.1.
- ATP + cellobiose → 6-Phospho-beta-D-glucosyl-(1,4)-D-glucose + ADP + H+ in the cytosol. beta-glucoside kinase, cellobiose kinase, encoded by ECO103_RS06090 or WP_001116548.1. MetaNetX MNXR26477.
- ADP alpha-D-glucoside(2-) → ADP + Glycogen + H+ in the cytosol. glycogen synthase (ADPGlc) (EC 2.4.1.21), encoded by ECO103_RS21910. MetaNetX MNXR80378.
- Glycogen + phosphate → D-Glucose 1-phosphate in the cytosol. glycogen phosphorylase, encoded by (WP_000081909.1 or ECO103_RS21840) or (ECO103_RS21905 or WP_000993449.1). MetaNetX MNXR93939.
- 3-Phospho-D-glyceroyl phosphate + D-Glucose 1-phosphate → 3-Phospho-D-glycerate + Alpha-D-Glucose 1,6-bisphosphate in the cytosol. 3 phospho D glyceroyl phosphate alpha D glucose 1 phosphate 6 phosphotransferase, encoded by ECO103_RS24395.
- 2 D-Glucose 1-phosphate + H+ → Alpha-D-Glucose 1,6-bisphosphate + D-glucose in the cytosol. D Glucose 1 phosphate D glucose 1 phosphate 6 phosphotransferase irreversible, encoded by WP_001296796.1.
- maltopentaose + phosphate ⇌ D-Glucose 1-phosphate + Maltotetraose in the cytosol. Maltodextrin phosphorylase (maltopentaose) (EC 2.4.1.1), encoded by ECO103_RS21840 or WP_000081909.1. MetaNetX MNXR83380.
- Maltohexaose + phosphate ⇌ D-Glucose 1-phosphate + maltopentaose in the cytosol. Maltodextrin phosphorylase (maltohexaose) (EC 2.4.1.1), encoded by ECO103_RS21840 or WP_000081909.1. MetaNetX MNXR39735.
- maltoheptaose + phosphate ⇌ D-Glucose 1-phosphate + Maltohexaose in the cytosol. Maltodextrin phosphorylase (maltoheptaose) (EC 2.4.1.1), encoded by WP_000081909.1 or ECO103_RS21840. MetaNetX MNXR39736.
- Maltose + Maltohexaose → D-glucose + maltoheptaose in the cytosol. Amylomaltase (maltohexaose) (EC 2.4.1.25), encoded by ECO103_RS21835. MetaNetX MNXR94166.
- Maltose + maltopentaose → D-glucose + Maltohexaose in the cytosol. Amylomaltase (maltopentaose) (EC 2.4.1.25), encoded by ECO103_RS21835. MetaNetX MNXR94165.
- Maltose + Maltotetraose → D-glucose + maltopentaose in the cytosol. Amylomaltase (maltotetraose) (EC 2.4.1.25), encoded by ECO103_RS21835. MetaNetX MNXR94164.
- H2O + Maltose 6-phosphate → D-Glucose 6-phosphate + D-glucose in the cytosol. maltose-6-phosphate hydrolase (EC 3.2.1.122), encoded by ECO103_RS23685. MetaNetX MNXR93691.
- D-Glucose 6-phosphate + UDPglucose → H+ + alpha,alpha-Trehalose 6-phosphate + UDP in the cytosol. alpha,alpha-trehalose-phosphate synthase (UDP-forming) (EC 2.4.1.15), encoded by ECO103_RS11320. MetaNetX MNXR69996.
- H2O + alpha,alpha-Trehalose 6-phosphate → D-Glucose 6-phosphate + D-glucose in the cytosol. trehalose-6-phosphate hydrolase (EC 3.2.1.93), encoded by ECO103_RS26720. MetaNetX MNXR93690.
- H2O + alpha,alpha-Trehalose 6-phosphate → phosphate + Trehalose in the cytosol. trehalose-phosphatase (EC 3.1.3.12), encoded by ECO103_RS11325 or WP_001295645.1. MetaNetX MNXR5121.
- Trehalose ⇌ Maltose in the cytosol. maltose trehalose isomerase (EC 5.4.99.16), encoded by ECO103_RS18390 or WP_000064227.1. MetaNetX MNXR3648.
- Maltose + maltotriose → D-glucose + Maltotetraose in the cytosol. Amylomaltase (maltotriose) (EC 2.4.1.25), encoded by ECO103_RS21835. MetaNetX MNXR94163.
- H2O + Maltose → 2 D-glucose in the cytosol. Alpha-Glucosidase (EC 3.2.1.20), encoded by (WP_000695478.1 or WP_000380838.1) or ECO103_RS01975 or (ECO103_RS03815 or WP_000648994.1). KEGG R00028; MetaNetX MNXR101350.
- Acetyl-CoA + Maltose ⇌ Acetyl-maltose + CoA in the cytosol. maltose O-acetyltransferase (EC 2.3.1.79), encoded by ECO103_RS02275 or WP_000102564.1. MetaNetX MNXR3392.
- H2O + Trehalose → 2 D-glucose in the cytosol. Alpha, Alpha-Trehalase (EC 3.2.1.28), encoded by (WP_000841709.1 or WP_000934218.1 or ECO103_RS06855) or ECO103_RS22425 or (WP_000945924.1 or ECO103_RS09205). KEGG R06103; MetaNetX MNXR95163.
- H2O + UDPglucose → D-Glucose 1-phosphate + 2 H+ + UMP in the cytosol. UDPglucose Pyrophosphohydrolase (EC 3.6.1.45, 3.6.1.8, 3.6.1.9), encoded by ECO103_RS02385. KEGG R00287; MetaNetX MNXR105070.